SRR9219989.asm1 (Gibbons-Lab/2021_microbiome_course_data): Redox Metabolism
Organism: an organism or community that the file does not name
5 reactions and 9 genes.
The model file names no subsystems; reactions are grouped by the subsystem or pathway that their identifiers have in BiGG, VMH, KEGG or MetaCyc, so a group may be only a fragment of its pathway.

1. Aldehyde dehydrogenase  formaldehyde  NAD, EC 1.2.1.46
   Formaldehyde + H2O + NAD+ → Formate + 2 H+ + NADH  (cytosol)
   Genes: k141_192_159 or k141_87_24 or k141_87_7
   Rhea 16425, 16426; KEGG R00604; MetaNetX MNXR95732

2. CYTBD2
   2 H+ [cytosol] + Menaquinol 8 [cytosol] + 0.5 O2 [cytosol] → H2O [cytosol] + 2 H+ [extracellular space] + Menaquinone 8 [cytosol]
   Genes: k141_59_22 and k141_84_29 and k141_98_21
   MetaNetX MNXR97032

3. Formyl coa hydrolase, EC 3.1.2.10
   Formyl-CoA(4-) + H2O → CoA + Formate + H+  (cytosol)
   Genes: k141_45_40
   Rhea 19741, 19742; KEGG R00521; MetaNetX MNXR99473

4. CMCBTFL
   Carboxymycobactin T (R=8 carbon, final carbon is carboxyl group) [cytosol] + Iron (Fe3+) [extracellular space] → Iron(III) chelated carboxymycobactin T (R=8 carbon, final carbon is carboxyl group) [cytosol]
   Genes: k141_110_8 and k141_110_9
   MetaNetX MNXR96798

5. CMCBTFU
   Iron(III) chelated carboxymycobactin T (R=8 carbon, final carbon is carboxyl group) → Carboxymycobactin T (R=8 carbon, final carbon is carboxyl group) + Iron (Fe3+) + H+  (cytosol)
   Genes: k141_110_8 and k141_110_9
   MetaNetX MNXR96799